One subsystem of Lactobacillus fermentum CECT 5716 (Tjmoutinho/Lactobacillus), a genome-scale metabolic model of Limosilactobacillus fermentum CECT 5716: 6 reactions and 5 genes.
The model file names no subsystems; reactions are grouped by the subsystem or pathway that their identifiers have in BiGG, VMH, KEGG or MetaCyc, so a group may be only a fragment of its pathway.

1. (2S,3S)-3-hydroxy-2-methylbutanoyl-CoA:NAD+ oxidoreductase, EC 1.1.1.178, 1.1.1.35
   NAD + 2-methyl-3-hydroxy-butyryl-CoA <-> NADH + H+ + 2-Methylacetoacetyl-CoA  (cytosol)
   Genes: 712938_._3_._peg_._1200 or 712938_._3_._peg_._1200

2. acetyl-CoA:propanoyl-CoA 2-C-acetyltransferase, EC 2.3.1.16, 2.3.1.9
   Acetyl-CoA + Propionyl-CoA <-> CoA + 2-Methylacetoacetyl-CoA  (cytosol)
   Genes: 712938_._3_._peg_._1189

3. L-Isoleucine:2-oxoglutarate aminotransferase, EC 2.6.1.42
   2-Oxoglutarate + L-Isoleucine <-> L-Glutamate + 3MOP  (cytosol)
   Genes: 712938_._3_._peg_._1099 or 712938_._3_._peg_._1100 or 712938_._3_._peg_._330

4. L-Valine:2-oxoglutarate aminotransferase, EC 2.6.1.42, 2.6.1.6
   2-Oxoglutarate + L-Valine <-> L-Glutamate + 3-Methyl-2-oxobutanoate  (cytosol)
   Genes: 712938_._3_._peg_._1099 or 712938_._3_._peg_._1100 or 712938_._3_._peg_._330

5. L-Leucine:2-oxoglutarate aminotransferase, EC 2.6.1.42, 2.6.1.6, 2.6.1.67
   2-Oxoglutarate + L-Leucine <-> L-Glutamate + 4MOP  (cytosol)
   Genes: 712938_._3_._peg_._1099 or 712938_._3_._peg_._1100 or 712938_._3_._peg_._330

6. (2S,3S)-3-Hydroxy-2-methylbutanoyl-CoA hydro-liase, EC 4.2.1.17
   2-methyl-3-hydroxy-butyryl-CoA -> H2O + Tiglyl-CoA  (cytosol)

Subsystem: Valine, leucine and isoleucine degradation